AGORA2 Staphylococcus aureus M0964: Tryptophan metabolism
Organism: Staphylococcus aureus M0964
9 reactions and 14 genes.

- 2 Acetyl-CoA <=> Acetoacetyl-CoA + Coenzyme A in the cytosol. Acetyl Coenzyme A C-Acetyltransferase (EC 2.3.1.9), encoded by (WUM_RS04930 or WUM_RS05530 or WUM_RS06580) or (WUM_RS06580 or WUM_RS05530).
- chorismate + L-glutamine => anthranilate + L-glutamate + proton + Pyruvate in the cytosol. anthranilate synthase (EC 4.1.3.27), encoded by 1169256.3.1263_1.peg or 1169256.3.1264_2.peg.
- anthranilate + 5-Phospho-alpha-D-ribose 1-diphosphate => Diphosphate + N-(5-Phospho-D-ribosyl)anthranilate in the cytosol. anthranilate phosphoribosyltransferase (EC 2.4.2.18), encoded by 1169256.3.1265_5.peg.
- N-(5-Phospho-D-ribosyl)anthranilate <=> 1-(2-Carboxyphenylamino)-1-deoxy-D-ribulose 5-phosphate in the cytosol. phosphoribosylanthranilate isomerase (EC 5.3.1.24), encoded by 1169256.3.1267_6.peg.
- 1-(2-Carboxyphenylamino)-1-deoxy-D-ribulose 5-phosphate + proton => C-(3-Indolyl)-glycerol 3-phosphate + Carbon dioxide + Water in the cytosol. indole-3-glycerol-phosphate synthase (EC 4.1.1.48), encoded by 1169256.3.1266_9.peg.
- C-(3-Indolyl)-glycerol 3-phosphate + L-serine => Glyceraldehyde 3-phosphate + Water + L-tryptophan in the cytosol. tryptophan synthase (indoleglycerol phosphate) (EC 4.2.1.20), encoded by 1169256.3.1268_11.peg or 1169256.3.1269_10.peg.
- C-(3-Indolyl)-glycerol 3-phosphate <=> Glyceraldehyde 3-phosphate + Indole in the cytosol. (1S,2R)-1-C-(indol-3-yl)glycerol 3-phosphate (EC 4.2.1.20), encoded by WUM_RS10395 and WUM_RS10400.
- Indole + L-serine => Water + L-tryptophan in the cytosol. tryptophan synthase (indole) (EC 4.2.1.122, 4.2.1.20), encoded by WUM_RS10400 and WUM_RS10395.
- chorismate + Ammonium => anthranilate + Water + proton + Pyruvate in the cytosol. anthranilate synthase 2 (EC 4.1.3.27), encoded by WUM_RS10375 and WUM_RS10370.